A KEGG organism pathway
Organism: Daphnia pulex (common water flea) (Eukaryotes > Animals > other Arthropods > Crustaceans)
Projected from a reference pathway through KEGG orthologs, so not all of it need apply to this organism.

## Reaction sequence 1
1. ADP => dADP. dADP + Thioredoxin disulfide + H2O <=> Thioredoxin + ADP (R02017, EC 1.17.4.1). Catalysed by ribonucleoside-diphosphate reductase subunit M1: DAPPUDRAFT_302612; ribonucleoside-diphosphate reductase subunit M2: DAPPUDRAFT_306462.
2. dADP <=> dATP. ATP + dADP <=> ADP + dATP (R01137, EC 2.7.4.6). Catalysed by nucleoside-diphosphate kinase: DAPPUDRAFT_231859, DAPPUDRAFT_305195, DAPPUDRAFT_306455, DAPPUDRAFT_306467, DAPPUDRAFT_93797, DAPPUDRAFT_93870, DAPPUDRAFT_97012.
3. New starting compound: GDP => dGDP. dGDP + Thioredoxin disulfide + H2O <=> GDP + Thioredoxin (R02019, EC 1.17.4.1). Catalysed by ribonucleoside-diphosphate reductase subunit M1: DAPPUDRAFT_302612; ribonucleoside-diphosphate reductase subunit M2: DAPPUDRAFT_306462.
4. dGDP <=> dGTP. ATP + dGDP <=> ADP + dGTP (R01857, EC 2.7.4.6). Catalysed by nucleoside-diphosphate kinase: DAPPUDRAFT_231859, DAPPUDRAFT_305195, DAPPUDRAFT_306455, DAPPUDRAFT_306467, DAPPUDRAFT_93797, DAPPUDRAFT_93870, DAPPUDRAFT_97012.
5. New starting compound: CDP => dCDP. dCDP + Thioredoxin disulfide + H2O <=> Thioredoxin + CDP (R02024, EC 1.17.4.1). Catalysed by ribonucleoside-diphosphate reductase subunit M1: DAPPUDRAFT_302612; ribonucleoside-diphosphate reductase subunit M2: DAPPUDRAFT_306462.
6. dCDP <=> dCTP. ATP + dCDP <=> ADP + dCTP (R02326, EC 2.7.4.6). Catalysed by nucleoside-diphosphate kinase: DAPPUDRAFT_231859, DAPPUDRAFT_305195, DAPPUDRAFT_306455, DAPPUDRAFT_306467, DAPPUDRAFT_93797, DAPPUDRAFT_93870, DAPPUDRAFT_97012.
7. New starting compound: UDP <=> dUDP. dUDP + Thioredoxin disulfide + H2O <=> Thioredoxin + UDP (R02018, EC 1.17.4.1). Catalysed by ribonucleoside-diphosphate reductase subunit M1: DAPPUDRAFT_302612; ribonucleoside-diphosphate reductase subunit M2: DAPPUDRAFT_306462.
8. dUDP <=> dUTP. ATP + dUDP <=> ADP + dUTP (R02331, EC 2.7.4.6). Catalysed by nucleoside-diphosphate kinase: DAPPUDRAFT_231859, DAPPUDRAFT_305195, DAPPUDRAFT_306455, DAPPUDRAFT_306467, DAPPUDRAFT_93797, DAPPUDRAFT_93870, DAPPUDRAFT_97012.

## Reaction sequence 2
1. UDP <=> dUDP. Reaction R02018 (DAPPUDRAFT_302612, DAPPUDRAFT_306462), as in step 7 of reaction sequence 1.
2. dUDP <=> dUTP. Reaction R02331 (DAPPUDRAFT_231859, DAPPUDRAFT_305195, DAPPUDRAFT_306455, DAPPUDRAFT_306467, DAPPUDRAFT_93797, DAPPUDRAFT_93870, DAPPUDRAFT_97012), as in step 8 of reaction sequence 1.
3. dUTP => dUMP. dUTP + H2O <=> dUMP + Diphosphate (R02100, EC 3.6.1.23). Catalysed by dUTP diphosphatase: DAPPUDRAFT_211094.
4. dUMP => dTMP. dUMP + 5,10-Methylenetetrahydrofolate <=> Dihydrofolate + dTMP (R02101, EC 2.1.1.45). Catalysed by thymidylate synthase: DAPPUDRAFT_304293.
5. dTMP => dTDP. ATP + dTMP <=> ADP + dTDP (R02094, EC 2.7.4.9). Catalysed by dTMP kinase: DAPPUDRAFT_231894, DAPPUDRAFT_331571, DAPPUDRAFT_46657, DAPPUDRAFT_63855.
6. dTDP <=> dTTP. ATP + dTDP <=> ADP + dTTP (R02093, EC 2.7.4.6). Catalysed by nucleoside-diphosphate kinase: DAPPUDRAFT_231859, DAPPUDRAFT_305195, DAPPUDRAFT_306455, DAPPUDRAFT_306467, DAPPUDRAFT_93797, DAPPUDRAFT_93870, DAPPUDRAFT_97012.

## Reaction sequence 3 (genes listed for only part of it)
1. AMP => IMP. Reaction R00181. No gene is listed for this step.
2. IMP => Inosine. IMP + H2O <=> Inosine + Orthophosphate (R01126, EC 3.1.3.5). Catalysed by 5'-nucleotidase: DAPPUDRAFT_216771, DAPPUDRAFT_303304, DAPPUDRAFT_304700; 5'-nucleotidase: DAPPUDRAFT_221707, DAPPUDRAFT_311578, DAPPUDRAFT_42388.
3. From the substrate of step 1: AMP => Adenosine. AMP + H2O <=> Adenosine + Orthophosphate (R00183, EC 3.1.3.5). Catalysed by 5'-nucleotidase: DAPPUDRAFT_216771, DAPPUDRAFT_303304, DAPPUDRAFT_304700; 5'-nucleotidase: DAPPUDRAFT_221707, DAPPUDRAFT_311578, DAPPUDRAFT_42388.
4. Adenosine => Inosine. Adenosine + H2O <=> Inosine + Ammonia (R01560, EC 3.5.4.4). Catalysed by adenosine deaminase CECR1: DAPPUDRAFT_307202.
5. Inosine <=> Hypoxanthine. Inosine + Orthophosphate <=> Hypoxanthine + alpha-D-Ribose 1-phosphate (R01863, EC 2.4.2.1). Catalysed by purine-nucleoside phosphorylase: DAPPUDRAFT_306029.
6. Hypoxanthine => Xanthine. Hypoxanthine + NAD+ + H2O <=> Xanthine + NADH + H+ (R01768, EC 1.17.1.4). Catalysed by xanthine dehydrogenase/oxidase: DAPPUDRAFT_303976, DAPPUDRAFT_308494, DAPPUDRAFT_313254. Alternatively: Hypoxanthine + Oxygen + H2O <=> Xanthine + Hydrogen peroxide (R01769, EC 1.17.3.2). Catalysed by xanthine dehydrogenase/oxidase: DAPPUDRAFT_303976, DAPPUDRAFT_308494, DAPPUDRAFT_313254.
7. Xanthine => Urate. Xanthine + NAD+ + H2O <=> Urate + NADH + H+ (R02103, EC 1.17.1.4). Catalysed by xanthine dehydrogenase/oxidase: DAPPUDRAFT_303976, DAPPUDRAFT_308494, DAPPUDRAFT_313254. Alternatively: Xanthine + H2O + Oxygen <=> Urate + Hydrogen peroxide (R02107, EC 1.17.3.2). Catalysed by xanthine dehydrogenase/oxidase: DAPPUDRAFT_303976, DAPPUDRAFT_308494, DAPPUDRAFT_313254.

## Reaction sequence 4
1. IMP => N6-(1,2-Dicarboxyethyl)-AMP. GTP + IMP + L-Aspartate <=> GDP + Orthophosphate + N6-(1,2-Dicarboxyethyl)-AMP (R01135, EC 6.3.4.4). Catalysed by adenylosuccinate synthase: DAPPUDRAFT_300994.
2. N6-(1,2-Dicarboxyethyl)-AMP => AMP. N6-(1,2-Dicarboxyethyl)-AMP <=> Fumarate + AMP (R01083, EC 4.3.2.2). Catalysed by adenylosuccinate lyase: DAPPUDRAFT_306459.
3. AMP <=> ADP. ATP + AMP <=> 2 ADP (R00127, EC 2.7.4.3). Catalysed by adenylate kinase: DAPPUDRAFT_307177, DAPPUDRAFT_317306; adenylate kinase: DAPPUDRAFT_307499. Alternatively: Nucleoside triphosphate + AMP <=> NDP + ADP (R00333, EC 2.7.4.10). Catalysed by nucleoside-triphosphate--adenylate kinase: DAPPUDRAFT_206791.
4. ADP <=> ATP. ATP + NDP <=> ADP + Nucleoside triphosphate (R00331, EC 2.7.4.6). Catalysed by nucleoside-diphosphate kinase: DAPPUDRAFT_231859, DAPPUDRAFT_305195, DAPPUDRAFT_306455, DAPPUDRAFT_306467, DAPPUDRAFT_93797, DAPPUDRAFT_93870, DAPPUDRAFT_97012.

## Reaction sequence 5
1. IMP => Xanthosine 5'-phosphate. IMP + NAD+ + H2O <=> Xanthosine 5'-phosphate + NADH + H+ (R01130, EC 1.1.1.205). Catalysed by IMP dehydrogenase: DAPPUDRAFT_218652.
2. Xanthosine 5'-phosphate => GMP. ATP + Xanthosine 5'-phosphate + Ammonia <=> AMP + Diphosphate + GMP (R01230, EC 6.3.5.2). Catalysed by GMP synthase (glutamine-hydrolysing): DAPPUDRAFT_308688. Alternatively: ATP + Xanthosine 5'-phosphate + L-Glutamine + H2O <=> AMP + Diphosphate + GMP + L-Glutamate (R01231, EC 6.3.5.2). Catalysed by GMP synthase (glutamine-hydrolysing): DAPPUDRAFT_308688.
3. GMP <=> GDP. ATP + GMP <=> ADP + GDP (R00332, EC 2.7.4.8). Catalysed by guanylate kinase: DAPPUDRAFT_231676.
4. GDP <=> GTP. ATP + GDP <=> ADP + GTP (R00330, EC 2.7.4.6). Catalysed by nucleoside-diphosphate kinase: DAPPUDRAFT_231859, DAPPUDRAFT_305195, DAPPUDRAFT_306455, DAPPUDRAFT_306467, DAPPUDRAFT_93797, DAPPUDRAFT_93870, DAPPUDRAFT_97012.

## Reaction sequence 6
1. UMP <=> UDP. ATP + UMP <=> ADP + UDP (R00158, EC 2.7.4.14). Catalysed by UMP-CMP kinase: DAPPUDRAFT_230557.
2. UDP <=> UTP. ATP + UDP <=> ADP + UTP (R00156, EC 2.7.4.6). Catalysed by nucleoside-diphosphate kinase: DAPPUDRAFT_231859, DAPPUDRAFT_305195, DAPPUDRAFT_306455, DAPPUDRAFT_306467, DAPPUDRAFT_93797, DAPPUDRAFT_93870, DAPPUDRAFT_97012.
3. UTP => CTP. ATP + UTP + Ammonia <=> ADP + Orthophosphate + CTP (R00571, EC 6.3.4.2). Catalysed by CTP synthase: DAPPUDRAFT_306334. Alternatively: ATP + UTP + L-Glutamine + H2O <=> ADP + Orthophosphate + CTP + L-Glutamate (R00573, EC 6.3.4.2). Catalysed by CTP synthase: DAPPUDRAFT_306334.
4. CTP <=> CDP. ATP + CDP <=> ADP + CTP (R00570, EC 2.7.4.6). Catalysed by nucleoside-diphosphate kinase: DAPPUDRAFT_231859, DAPPUDRAFT_305195, DAPPUDRAFT_306455, DAPPUDRAFT_306467, DAPPUDRAFT_93797, DAPPUDRAFT_93870, DAPPUDRAFT_97012.

## Reaction sequence 7
1. GMP => Guanosine. GMP + H2O <=> Guanosine + Orthophosphate (R01227, EC 3.1.3.5). Catalysed by 5'-nucleotidase: DAPPUDRAFT_216771, DAPPUDRAFT_303304, DAPPUDRAFT_304700; 5'-nucleotidase: DAPPUDRAFT_221707, DAPPUDRAFT_311578, DAPPUDRAFT_42388.
2. Guanosine <=> Guanine. Guanosine + Orthophosphate <=> Guanine + alpha-D-Ribose 1-phosphate (R02147, EC 2.4.2.1). Catalysed by purine-nucleoside phosphorylase: DAPPUDRAFT_306029.
3. Guanine => Xanthine. Guanine + H2O <=> Xanthine + Ammonia (R01676, EC 3.5.4.3). Catalysed by guanine deaminase: DAPPUDRAFT_308209.
4. Xanthine => Urate. Reaction R02103 (DAPPUDRAFT_303976, DAPPUDRAFT_308494, DAPPUDRAFT_313254), as in step 7 of reaction sequence 3. Alternatively: Reaction R02107 (DAPPUDRAFT_303976, DAPPUDRAFT_308494, DAPPUDRAFT_313254), as in step 7 of reaction sequence 3.

## Further reactions
* ADP => AMP. ADP + H2O <=> AMP + Orthophosphate (R00122, EC 3.6.1.5). Catalysed by apyrase: DAPPUDRAFT_57727.
* Adenine <=> AMP. AMP + Diphosphate <=> Adenine + 5-Phospho-alpha-D-ribose 1-diphosphate (R00190, EC 2.4.2.7). Catalysed by adenine phosphoribosyltransferase: DAPPUDRAFT_311079.
* Hypoxanthine => IMP. IMP + Diphosphate <=> Hypoxanthine + 5-Phospho-alpha-D-ribose 1-diphosphate (R01132, EC 2.4.2.8). Catalysed by hypoxanthine phosphoribosyltransferase: DAPPUDRAFT_300939.
* GDP => GMP. GDP + H2O <=> GMP + Orthophosphate (R00328, EC 3.6.1.5, 3.6.1.6). Catalysed by apyrase: DAPPUDRAFT_57727; ectonucleoside triphosphate diphosphohydrolase 5/6: DAPPUDRAFT_307947; soluble calcium-activated nucleotidase 1: DAPPUDRAFT_188560.
* GMP => IMP. IMP + Ammonia + NADP+ <=> GMP + NADPH + H+ (R01134, EC 1.7.1.7). Catalysed by GMP reductase: DAPPUDRAFT_210496.
* Deoxyguanosine => dGMP. ATP + Deoxyguanosine <=> ADP + dGMP (R01967, EC 2.7.1.145). Catalysed by deoxynucleoside kinase: DAPPUDRAFT_305834, DAPPUDRAFT_99663.
* dGMP => Deoxyguanosine. dGMP + H2O <=> Deoxyguanosine + Orthophosphate (R01968, EC 3.1.3.5, 3.1.3.89). Catalysed by 5'-nucleotidase: DAPPUDRAFT_216771, DAPPUDRAFT_303304, DAPPUDRAFT_304700; 5'-deoxynucleotidase: DAPPUDRAFT_307447; 5'-nucleotidase: DAPPUDRAFT_221707, DAPPUDRAFT_311578, DAPPUDRAFT_42388.
* Deoxyguanosine <=> Guanine. Deoxyguanosine + Orthophosphate <=> Guanine + 2-Deoxy-D-ribose 1-phosphate (R01969, EC 2.4.2.1). Catalysed by purine-nucleoside phosphorylase: DAPPUDRAFT_306029.
* Guanine => GMP. GMP + Diphosphate <=> Guanine + 5-Phospho-alpha-D-ribose 1-diphosphate (R01229, EC 2.4.2.8). Catalysed by hypoxanthine phosphoribosyltransferase: DAPPUDRAFT_300939.
* dGMP <=> dGDP. ATP + dGMP <=> ADP + dGDP (R02090, EC 2.7.4.8). Catalysed by guanylate kinase: DAPPUDRAFT_231676.
* CDP => CMP. CDP + H2O <=> CMP + Orthophosphate (R00514, EC 3.6.1.5). Catalysed by apyrase: DAPPUDRAFT_57727.
* UMP => Uridine. UMP + H2O <=> Uridine + Orthophosphate (R00963, EC 3.1.3.5). Catalysed by 5'-nucleotidase: DAPPUDRAFT_216771, DAPPUDRAFT_303304, DAPPUDRAFT_304700; 5'-nucleotidase: DAPPUDRAFT_221707, DAPPUDRAFT_311578, DAPPUDRAFT_42388.
* Uridine => UMP. ATP + Uridine <=> ADP + UMP (R00964, EC 2.7.1.48). Catalysed by uridine kinase: DAPPUDRAFT_301442, DAPPUDRAFT_331518.
* Uridine => UMP. GTP + Uridine <=> GDP + UMP (R00968, EC 2.7.1.48). Catalysed by uridine kinase: DAPPUDRAFT_301442, DAPPUDRAFT_331518.
* Uridine <=> Uracil. Uridine + Orthophosphate <=> Uracil + alpha-D-Ribose 1-phosphate (R01876, EC 2.4.2.3). Catalysed by uridine phosphorylase: DAPPUDRAFT_305911.
* CMP => Cytidine. CMP + H2O <=> Cytidine + Orthophosphate (R00511, EC 3.1.3.5, 3.1.3.91). Catalysed by 5'-nucleotidase: DAPPUDRAFT_216771, DAPPUDRAFT_303304, DAPPUDRAFT_304700; 5'-nucleotidase: DAPPUDRAFT_221707, DAPPUDRAFT_311578, DAPPUDRAFT_42388; 7-methylguanosine nucleotidase: DAPPUDRAFT_194977.
* Cytidine => CMP. ATP + Cytidine <=> ADP + CMP (R00513, EC 2.7.1.48). Catalysed by uridine kinase: DAPPUDRAFT_301442, DAPPUDRAFT_331518.
* CMP <=> CDP. ATP + CMP <=> ADP + CDP (R00512, EC 2.7.4.14). Catalysed by UMP-CMP kinase: DAPPUDRAFT_230557.
* Cytidine => CMP. GTP + Cytidine <=> GDP + CMP (R00517, EC 2.7.1.48). Catalysed by uridine kinase: DAPPUDRAFT_301442, DAPPUDRAFT_331518.
* Cytidine => Uridine. Cytidine + H2O <=> Uridine + Ammonia (R01878, EC 3.5.4.5). Catalysed by cytidine deaminase: DAPPUDRAFT_202914, DAPPUDRAFT_61988.
* dCMP => dUMP. dCMP + H2O <=> dUMP + Ammonia (R01663, EC 3.5.4.12). Catalysed by dCMP deaminase: DAPPUDRAFT_190827.
* dUMP => dUDP. ATP + dUMP <=> ADP + dUDP (R02098, EC 2.7.4.9). Catalysed by dTMP kinase: DAPPUDRAFT_231894, DAPPUDRAFT_331571, DAPPUDRAFT_46657, DAPPUDRAFT_63855.
* dUMP => Deoxyuridine. dUMP + H2O <=> Deoxyuridine + Orthophosphate (R02102, EC 3.1.3.5, 3.1.3.89). Catalysed by 5'-nucleotidase: DAPPUDRAFT_216771, DAPPUDRAFT_303304, DAPPUDRAFT_304700; 5'-deoxynucleotidase: DAPPUDRAFT_307447; 5'-nucleotidase: DAPPUDRAFT_221707, DAPPUDRAFT_311578, DAPPUDRAFT_42388.
* Deoxyuridine => dUMP. ATP + Deoxyuridine <=> ADP + dUMP (R02099, EC 2.7.1.145, 2.7.1.21). Catalysed by thymidine kinase: DAPPUDRAFT_200671; deoxynucleoside kinase: DAPPUDRAFT_305834, DAPPUDRAFT_99663.
* dCMP => Deoxycytidine. dCMP + H2O <=> Deoxycytidine + Orthophosphate (R01664, EC 3.1.3.5, 3.1.3.89). Catalysed by 5'-nucleotidase: DAPPUDRAFT_216771, DAPPUDRAFT_303304, DAPPUDRAFT_304700; 5'-deoxynucleotidase: DAPPUDRAFT_307447; 5'-nucleotidase: DAPPUDRAFT_221707, DAPPUDRAFT_311578, DAPPUDRAFT_42388.
* Deoxycytidine => dCMP. ATP + Deoxycytidine <=> ADP + dCMP (R01666, EC 2.7.1.145). Catalysed by deoxynucleoside kinase: DAPPUDRAFT_305834, DAPPUDRAFT_99663.
* dCMP <=> dCDP. ATP + dCMP <=> ADP + dCDP (R01665, EC 2.7.4.14). Catalysed by UMP-CMP kinase: DAPPUDRAFT_230557.
* Deoxycytidine => Deoxyuridine. Deoxycytidine + H2O <=> Deoxyuridine + Ammonia (R02485, EC 3.5.4.5). Catalysed by cytidine deaminase: DAPPUDRAFT_202914, DAPPUDRAFT_61988.
* dTMP => Thymidine. dTMP + H2O <=> Thymidine + Orthophosphate (R01569, EC 3.1.3.5, 3.1.3.89). Catalysed by 5'-nucleotidase: DAPPUDRAFT_216771, DAPPUDRAFT_303304, DAPPUDRAFT_304700; 5'-deoxynucleotidase: DAPPUDRAFT_307447; 5'-nucleotidase: DAPPUDRAFT_221707, DAPPUDRAFT_311578, DAPPUDRAFT_42388.
* Thymidine => dTMP. ATP + Thymidine <=> ADP + dTMP (R01567, EC 2.7.1.145, 2.7.1.21). Catalysed by thymidine kinase: DAPPUDRAFT_200671; deoxynucleoside kinase: DAPPUDRAFT_305834, DAPPUDRAFT_99663.
* Thymidine <=> Thymine. Thymidine + Orthophosphate <=> Thymine + 2-Deoxy-D-ribose 1-phosphate (R01570, EC 2.4.2.4). Catalysed by thymidine phosphorylase: DAPPUDRAFT_300152, DAPPUDRAFT_309953.
* dTDP => dTMP. dTDP + H2O <=> dTMP + Orthophosphate (R02092, EC 3.6.1.5). Catalysed by apyrase: DAPPUDRAFT_57727.
* dTTP => dTDP. dTTP + H2O <=> dTDP + Orthophosphate (R02095, EC 3.6.1.5). Catalysed by apyrase: DAPPUDRAFT_57727.
* dTTP => dTMP. dTTP + H2O <=> dTMP + Diphosphate (R11323, EC 3.6.1.9). Catalysed by ectonucleotide pyrophosphatase/phosphodiesterase family member 1/3: DAPPUDRAFT_268179, DAPPUDRAFT_300064.
* Adenosine <=> AMP. ATP + Adenosine <=> ADP + AMP (R00185, EC 2.7.1.20). Catalysed by adenosine kinase: DAPPUDRAFT_100541, DAPPUDRAFT_45130.
* Adenosine <=> Adenine. Adenosine + Orthophosphate <=> Adenine + alpha-D-Ribose 1-phosphate (R01561, EC 2.4.2.1). Catalysed by purine-nucleoside phosphorylase: DAPPUDRAFT_306029.
* Xanthine => Xanthosine 5'-phosphate. Xanthosine 5'-phosphate + Diphosphate <=> Xanthine + 5-Phospho-alpha-D-ribose 1-diphosphate (R02142, EC 2.4.2.8). Catalysed by hypoxanthine phosphoribosyltransferase: DAPPUDRAFT_300939.
* Xanthosine 5'-phosphate => Xanthosine. Xanthosine 5'-phosphate + H2O <=> Xanthosine + Orthophosphate (R02719, EC 3.1.3.5). Catalysed by 5'-nucleotidase: DAPPUDRAFT_216771, DAPPUDRAFT_303304, DAPPUDRAFT_304700; 5'-nucleotidase: DAPPUDRAFT_221707, DAPPUDRAFT_311578, DAPPUDRAFT_42388.
* Xanthosine <=> Xanthine. Xanthosine + Orthophosphate <=> Xanthine + alpha-D-Ribose 1-phosphate (R02297, EC 2.4.2.1). Catalysed by purine-nucleoside phosphorylase: DAPPUDRAFT_306029.
* ATP => ADP. ATP + H2O <=> ADP + Orthophosphate (R00086, EC 3.6.1.5). Catalysed by apyrase: DAPPUDRAFT_57727.
* ATP => AMP. ATP + H2O <=> AMP + Diphosphate (R00087, EC 3.6.1.9). Catalysed by ectonucleotide pyrophosphatase/phosphodiesterase family member 1/3: DAPPUDRAFT_268179, DAPPUDRAFT_300064.
* GTP => GDP. GTP + H2O <=> GDP + Orthophosphate (R00335, EC 3.6.1.5). Catalysed by apyrase: DAPPUDRAFT_57727.
* GTP => GMP. GTP + H2O <=> GMP + Diphosphate (R00426, EC 3.6.1.9). Catalysed by ectonucleotide pyrophosphatase/phosphodiesterase family member 1/3: DAPPUDRAFT_268179, DAPPUDRAFT_300064.
* UTP => UDP. UTP + H2O <=> UDP + Orthophosphate (R00159, EC 3.6.1.5). Catalysed by apyrase: DAPPUDRAFT_57727.
* UTP => UMP. UTP + H2O <=> UMP + Diphosphate (R00662, EC 3.6.1.9). Catalysed by ectonucleotide pyrophosphatase/phosphodiesterase family member 1/3: DAPPUDRAFT_268179, DAPPUDRAFT_300064.
* CTP => CMP. CTP + H2O <=> CMP + Diphosphate (R00515, EC 3.6.1.9). Catalysed by ectonucleotide pyrophosphatase/phosphodiesterase family member 1/3: DAPPUDRAFT_268179, DAPPUDRAFT_300064.
* CTP => CDP. CTP + H2O <=> CDP + Orthophosphate (R00569, EC 3.6.1.5). Catalysed by apyrase: DAPPUDRAFT_57727.
* XTP => Xanthosine 5'-phosphate. XTP + H2O <=> Xanthosine 5'-phosphate + Diphosphate (R02720, EC 3.6.1.66). Catalysed by XTP/dITP diphosphohydrolase: DAPPUDRAFT_320031.
* dIDP <=> dITP. ATP + dIDP <=> ADP + dITP (R03530, EC 2.7.4.6). Catalysed by nucleoside-diphosphate kinase: DAPPUDRAFT_231859, DAPPUDRAFT_305195, DAPPUDRAFT_306455, DAPPUDRAFT_306467, DAPPUDRAFT_93797, DAPPUDRAFT_93870, DAPPUDRAFT_97012.
* dITP => 2'-Deoxyinosine 5'-phosphate. dITP + H2O <=> 2'-Deoxyinosine 5'-phosphate + Diphosphate (R03531, EC 3.6.1.66). Catalysed by XTP/dITP diphosphohydrolase: DAPPUDRAFT_320031.
* 2'-Deoxyinosine 5'-phosphate => Deoxyinosine. 2'-Deoxyinosine 5'-phosphate + H2O <=> Deoxyinosine + Orthophosphate (R12958, EC 3.1.3.5, 3.1.3.89). Catalysed by 5'-nucleotidase: DAPPUDRAFT_216771, DAPPUDRAFT_303304, DAPPUDRAFT_304700; 5'-deoxynucleotidase: DAPPUDRAFT_307447; 5'-nucleotidase: DAPPUDRAFT_221707, DAPPUDRAFT_311578, DAPPUDRAFT_42388.
* Deoxyinosine <=> Hypoxanthine. Deoxyinosine + Orthophosphate <=> Hypoxanthine + 2-Deoxy-D-ribose 1-phosphate (R02748, EC 2.4.2.1). Catalysed by purine-nucleoside phosphorylase: DAPPUDRAFT_306029.
* ITP => IDP. ITP + H2O <=> IDP + Orthophosphate (R00719, EC 3.6.1.5). Catalysed by apyrase: DAPPUDRAFT_57727.
* IDP <=> ITP. ATP + IDP <=> ADP + ITP (R00722, EC 2.7.4.6). Catalysed by nucleoside-diphosphate kinase: DAPPUDRAFT_231859, DAPPUDRAFT_305195, DAPPUDRAFT_306455, DAPPUDRAFT_306467, DAPPUDRAFT_93797, DAPPUDRAFT_93870, DAPPUDRAFT_97012.
* IDP => IMP. IDP + H2O <=> IMP + Orthophosphate (R00961, EC 3.6.1.5, 3.6.1.6). Catalysed by apyrase: DAPPUDRAFT_57727; ectonucleoside triphosphate diphosphohydrolase 5/6: DAPPUDRAFT_307947; soluble calcium-activated nucleotidase 1: DAPPUDRAFT_188560.
* dAMP <=> dADP. ATP + dAMP <=> ADP + dADP (R01547, EC 2.7.4.3). Catalysed by adenylate kinase: DAPPUDRAFT_307177, DAPPUDRAFT_317306; adenylate kinase: DAPPUDRAFT_307499.
* dAMP => Deoxyadenosine. dAMP + H2O <=> Deoxyadenosine + Orthophosphate (R02088, EC 3.1.3.5, 3.1.3.89). Catalysed by 5'-nucleotidase: DAPPUDRAFT_216771, DAPPUDRAFT_303304, DAPPUDRAFT_304700; 5'-deoxynucleotidase: DAPPUDRAFT_307447; 5'-nucleotidase: DAPPUDRAFT_221707, DAPPUDRAFT_311578, DAPPUDRAFT_42388.
* Deoxyadenosine => dAMP. ATP + Deoxyadenosine <=> ADP + dAMP (R02089, EC 2.7.1.145). Catalysed by deoxynucleoside kinase: DAPPUDRAFT_305834, DAPPUDRAFT_99663.
* Deoxyadenosine => Deoxyinosine. Deoxyadenosine + H2O <=> Deoxyinosine + Ammonia (R02556, EC 3.5.4.4). Catalysed by adenosine deaminase CECR1: DAPPUDRAFT_307202.
* Deoxyadenosine <=> Adenine. Deoxyadenosine + Orthophosphate <=> Adenine + 2-Deoxy-D-ribose 1-phosphate (R02557, EC 2.4.2.1). Catalysed by purine-nucleoside phosphorylase: DAPPUDRAFT_306029.

This pathway is Nucleotide metabolism - Daphnia pulex (common water flea).
KEGG pathway dpx01232
Class: Pathway map

## Modules complete in this genome
* Adenine ribonucleotide biosynthesis, IMP => ADP,ATP (M00049)
* Guanine ribonucleotide biosynthesis, IMP => GDP,GTP (M00050)
* Pyrimidine ribonucleotide biosynthesis, UMP => UDP/UTP,CDP/CTP (M00052)
* Deoxyribonucleotide biosynthesis, ADP/GDP/CDP/UDP => dATP/dGTP/dCTP/dUTP (M00053)
* Pyrimidine deoxyribonucleotide biosynthesis, UDP => dTTP (M00938)
* Guanine ribonucleotide degradation, GMP => Urate (M00959)
* Adenine ribonucleotide degradation, AMP => Urate (M00958)
